Transport [er, g] in Saccharomyces cerevisiae S288C
Subsystem of The Consensus Genome-Scale Metabolic Model of Yeast (hongzhonglu/digital_cell_course), a genome-scale metabolic model of Saccharomyces cerevisiae S288C. It holds 40 reactions.

1. ceramide-2' (sphinganine:n-C24:0OH) transport (r_1121)
   ceramide-2' (C24) [endoplasmic reticulum] <=> ceramide-2' (C24) [Golgi]
   Evidence: PMID 12484746

2. ceramide-2' (sphinganine:n-C26:0OH) transport (r_1122)
   ceramide-2' (C26) [endoplasmic reticulum] <=> ceramide-2' (C26) [Golgi]
   Evidence: PMID 12484746

3. ceramide-3 (Phytosphingosine:n-C24:0OH) transport (r_1123)
   ceramide-3 (C24) [endoplasmic reticulum] <=> ceramide-3 (C24) [Golgi]
   Evidence: PMID 12484746

4. ceramide-3 (Phytosphingosine:n-C26:0OH) transport (r_1124)
   ceramide-3 (C26) [endoplasmic reticulum] <=> ceramide-3 (C26) [Golgi]
   Evidence: PMID 12484746

5. ceramide transport (r_1676)
   ceramide-1 (C24) [Golgi] <=> ceramide-1 (C24) [endoplasmic reticulum]

6. ceramide transport (r_1677)
   ceramide-2 (C24) [Golgi] <=> ceramide-2 (C24) [endoplasmic reticulum]

7. ceramide transport (r_1678)
   ceramide-4 (C24) [Golgi] <=> ceramide-4 (C24) [endoplasmic reticulum]

8. ceramide transport (r_1679)
   ceramide-1 (C26) [Golgi] <=> ceramide-1 (C26) [endoplasmic reticulum]

9. ceramide transport (r_1680)
   ceramide-2 (C26) [Golgi] <=> ceramide-2 (C26) [endoplasmic reticulum]

10. ceramide transport (r_1681)
   ceramide-4 (C26) [Golgi] <=> ceramide-4 (C26) [endoplasmic reticulum]

11. IPC transport (r_1851)
   inositol-P-ceramide A (C24) [Golgi] <=> inositol-P-ceramide A (C24) [endoplasmic reticulum]

12. IPC transport (r_1852)
   inositol-P-ceramide B (C24) [Golgi] <=> inositol-P-ceramide B (C24) [endoplasmic reticulum]

13. IPC transport (r_1853)
   inositol-P-ceramide B' (C24) [Golgi] <=> inositol-P-ceramide B' (C24) [endoplasmic reticulum]

14. IPC transport (r_1854)
   inositol-P-ceramide C (C24) [Golgi] <=> inositol-P-ceramide C (C24) [endoplasmic reticulum]

15. IPC transport (r_1855)
   inositol-P-ceramide D (C24) [Golgi] <=> inositol-P-ceramide D (C24) [endoplasmic reticulum]

16. IPC transport (r_1856)
   inositol-P-ceramide A (C26) [Golgi] <=> inositol-P-ceramide A (C26) [endoplasmic reticulum]

17. IPC transport (r_1857)
   inositol-P-ceramide B (C26) [Golgi] <=> inositol-P-ceramide B (C26) [endoplasmic reticulum]

18. IPC transport (r_1858)
   inositol-P-ceramide B' (C26) [Golgi] <=> inositol-P-ceramide B' (C26) [endoplasmic reticulum]

19. IPC transport (r_1859)
   inositol-P-ceramide C (C26) [Golgi] <=> inositol-P-ceramide C (C26) [endoplasmic reticulum]

20. IPC transport (r_1860)
   inositol-P-ceramide D (C26) [Golgi] <=> inositol-P-ceramide D (C26) [endoplasmic reticulum]

21. M(IP)2C transport (r_1920)
   inositol phosphomannosylinositol phosphoceramide A (C24) [Golgi] <=> inositol phosphomannosylinositol phosphoceramide A (C24) [endoplasmic reticulum]

22. M(IP)2C transport (r_1921)
   inositol phosphomannosylinositol phosphoceramide B (C24) [Golgi] <=> inositol phosphomannosylinositol phosphoceramide B (C24) [endoplasmic reticulum]

23. M(IP)2C transport (r_1922)
   inositol phosphomannosylinositol phosphoceramide B' (C24) [Golgi] <=> inositol phosphomannosylinositol phosphoceramide B' (C24) [endoplasmic reticulum]

24. M(IP)2C transport (r_1923)
   inositol phosphomannosylinositol phosphoceramide C (C24) [Golgi] <=> inositol phosphomannosylinositol phosphoceramide C (C24) [endoplasmic reticulum]

25. M(IP)2C transport (r_1924)
   inositol phosphomannosylinositol phosphoceramide D (C24) [Golgi] <=> inositol phosphomannosylinositol phosphoceramide D (C24) [endoplasmic reticulum]

26. M(IP)2C transport (r_1925)
   inositol phosphomannosylinositol phosphoceramide A (C26) [Golgi] <=> inositol phosphomannosylinositol phosphoceramide A (C26) [endoplasmic reticulum]

27. M(IP)2C transport (r_1926)
   inositol phosphomannosylinositol phosphoceramide B (C26) [Golgi] <=> inositol phosphomannosylinositol phosphoceramide B (C26) [endoplasmic reticulum]

28. M(IP)2C transport (r_1927)
   inositol phosphomannosylinositol phosphoceramide B' (C26) [Golgi] <=> inositol phosphomannosylinositol phosphoceramide B' (C26) [endoplasmic reticulum]

29. M(IP)2C transport (r_1928)
   inositol phosphomannosylinositol phosphoceramide C (C26) [Golgi] <=> inositol phosphomannosylinositol phosphoceramide C (C26) [endoplasmic reticulum]

30. M(IP)2C transport (r_1929)
   inositol phosphomannosylinositol phosphoceramide D (C26) [Golgi] <=> inositol phosphomannosylinositol phosphoceramide D (C26) [endoplasmic reticulum]

31. MIPC transport (r_1937)
   mannosylinositol phosphorylceramide A (C24) [Golgi] <=> mannosylinositol phosphorylceramide A (C24) [endoplasmic reticulum]

32. MIPC transport (r_1938)
   mannosylinositol phosphorylceramide B (C24) [Golgi] <=> mannosylinositol phosphorylceramide B (C24) [endoplasmic reticulum]

33. MIPC transport (r_1939)
   mannosylinositol phosphorylceramide B' (C24) [Golgi] <=> mannosylinositol phosphorylceramide B' (C24) [endoplasmic reticulum]

34. MIPC transport (r_1940)
   mannosylinositol phosphorylceramide C (C24) [Golgi] <=> mannosylinositol phosphorylceramide C (C24) [endoplasmic reticulum]

35. MIPC transport (r_1941)
   mannosylinositol phosphorylceramide D (C24) [Golgi] <=> mannosylinositol phosphorylceramide D (C24) [endoplasmic reticulum]

36. MIPC transport (r_1942)
   mannosylinositol phosphorylceramide A (C26) [Golgi] <=> mannosylinositol phosphorylceramide A (C26) [endoplasmic reticulum]

37. MIPC transport (r_1943)
   mannosylinositol phosphorylceramide B (C26) [Golgi] <=> mannosylinositol phosphorylceramide B (C26) [endoplasmic reticulum]

38. MIPC transport (r_1944)
   mannosylinositol phosphorylceramide B' (C26) [Golgi] <=> mannosylinositol phosphorylceramide B' (C26) [endoplasmic reticulum]

39. MIPC transport (r_1945)
   mannosylinositol phosphorylceramide C (C26) [Golgi] <=> mannosylinositol phosphorylceramide C (C26) [endoplasmic reticulum]

40. MIPC transport (r_1946)
   mannosylinositol phosphorylceramide D (C26) [Golgi] <=> mannosylinositol phosphorylceramide D (C26) [endoplasmic reticulum]